Cardiolipin Biosynthesis CL(i-13:0/18:0/18:0/18:0) (SMP0320386)

Organism: Mus musculus
Category: Metabolite Pathway / Metabolic

Summary:
Cardiolipin (CL) is an important component of the inner mitochondrial membrane where it constitutes about 20% of the total lipid composition. It is essential for the optimal function of numerous enzymes that are involved in mitochondrial energy metabolism (Wikipedia). Cardiolipin biosynthesis occurs mainly in the mitochondria, but there also exists an alternative synthesis route for CDP-diacylglycerol that takes place in the endoplasmic reticulum. This second route may supplement this pathway. All membrane-localized enzymes are coloured dark green in the image. First, dihydroxyacetone phosphate (or glycerone phosphate) from glycolysis is used by the cytosolic enzyme glycerol-3-phosphate dehydrogenase [NAD(+)] to synthesize sn-glycerol 3-phosphate. Second, the mitochondrial outer membrane enzyme glycerol-3-phosphate acyltransferase esterifies an acyl-group to the sn-1 position of sn-glycerol 3-phosphate to form 1-acyl-sn-glycerol 3-phosphate (lysophosphatidic acid or LPA). Third, the enzyme 1-acyl-sn-glycerol-3-phosphate acyltransferase converts LPA into phosphatidic acid (PA or 1,2-diacyl-sn-glycerol 3-phosphate) by esterifying an acyl-group to the sn-2 position of the glycerol backbone. PA is then transferred to the inner mitochondrial membrane to continue cardiolipin synthesis. Fourth, magnesium-dependent phosphatidate cytidylyltransferase catalyzes the conversion of PA into CDP-diacylglycerol. Fifth, CDP-diacylglycerol--glycerol-3-phosphate 3-phosphatidyltransferase synthesizes phosphatidylglycerophosphate (PGP). Sixth, phosphatidylglycerophosphatase and protein-tyrosine phosphatase dephosphorylates PGP to form phosphatidylglycerol (PG). Last, cardiolipin synthase catalyzes the synthesis of cardiolipin by transferring a phosphatidyl group from a second CDP-diacylglycerol to PG. It requires a divalent metal cation cofactor.

Reactions among these elements:
1. Dihydroxyacetone phosphate + NADH => Glycerol 3-phosphate + NAD; catalysed by Glycerol-3-phosphate dehydrogenase [NAD(+)], cytoplasmic (Gpd1)
2. Isotridecanoyl-CoA + Glycerol 3-phosphate => Coenzyme A + LysoPA(i-13:0/0:0); catalysed by Glycerol-3-phosphate acyltransferase

Proteins:
Glycerol-3-phosphate dehydrogenase [NAD(+)], cytoplasmic (Gpd1, P13707); Glycerol-3-phosphate dehydrogenase [NAD(+)], cytoplasmic (Gpd1, Q5DTS5); 1-Acyl-sn-glycerol-3-phosphate acyltransferase epsilon (Agpat5, Q9D1E8); 1-acyl-sn-glycerol-3-phosphate acyltransferase epsilon (Agpat5, Q8CGN6); Phosphatidate cytidylyltransferase 2 (Cds2, Q99L43); Phosphatidate cytidylyltransferase 2 (Cds2, Q6NSU1); CDP-diacylglycerol--glycerol-3-phosphate 3-phosphatidyltransferase, mitochondrial (Pgs1, Q8BHF7); CDP-diacylglycerol--glycerol-3-phosphate 3-phosphatidyltransferase, mitochondrial (Pgs1, Q8R4R7); Phosphatidylglycerophosphatase and protein-tyrosine phosphatase 1 (Ptpmt1, Q66GT5); Phosphatidylglycerophosphatase and protein-tyrosine phosphatase 1 (Ptpmt1, Q9D622); Glycerol-3-phosphate acyltransferase; Cardiolipin synthase

Genes in the diagram:
Gpam, Crls1

Metabolites:
CDP-DG(18:0/18:0); Coenzyme A; Cytidine monophosphate; Cytidine triphosphate; Dihydroxyacetone phosphate; Glycerol 3-phosphate; Hydrogen Ion; Isotridecanoyl-CoA; LysoPA(i-13:0/0:0); NAD; NADH; PG(16:0/16:0); Phosphate; Pyrophosphate; Stearoyl-CoA; Water

References:
PMID 3027100, PMID 3755721, PMID 3015943, PMID 1721057, PMID 16682971, PMID 16141072